One subsystem of akk_GCF_018847015.1 (Zhangjyfree/fast-mic-manuscript), a genome-scale metabolic model of an organism or community that the file does not name: 6 reactions and 7 genes.

1. Lactose galactohydrolase, EC 3.2.1.23
   H2O + LACT => D-Glucose + Galactose  (cytosol)
   Genes: NZ_CP072018_1_1042 or NZ_CP072018_1_49 or NZ_CP072018_1_554 or NZ_CP072018_1_624 or NZ_CP072018_1_77 or NZ_CP072018_1_854 or NZ_CP072018_1_977
   KEGG R01100, R06114; MetaNetX MNXR101000

2. Lactose galactohydrolase, EC 3.2.1.108
   H2O + beta-Lactose => beta D-Galactose + beta-D-Glucose  (cytosol)
   Genes: NZ_CP072018_1_77 or NZ_CP072018_1_977

3. Lactose galactohydrolase, EC 3.2.1.23
   H2O + LACT => Galactose + ALPHA-D-GLUCOSE  (cytosol)
   Genes: NZ_CP072018_1_1042 or NZ_CP072018_1_49 or NZ_CP072018_1_554 or NZ_CP072018_1_624 or NZ_CP072018_1_77 or NZ_CP072018_1_854 or NZ_CP072018_1_977

4. Lactose galactohydrolase, EC 3.2.1.108
   H2O + LACT => beta D-Galactose + ALPHA-D-GLUCOSE  (cytosol)
   Genes: NZ_CP072018_1_77 or NZ_CP072018_1_977

5. Lactase, EC 3.2.1.108
   H2O + LACT => beta D-Galactose + beta-D-Glucose  (cytosol)
   Genes: NZ_CP072018_1_77 or NZ_CP072018_1_977

6. Lactose galactohydrolase, EC 3.2.1.108
   H2O + beta-Lactose => D-Glucose + Galactose  (cytosol)
   Genes: NZ_CP072018_1_77 or NZ_CP072018_1_977

Genes: NZ_CP072018_1_1042, NZ_CP072018_1_49, NZ_CP072018_1_554, NZ_CP072018_1_624, NZ_CP072018_1_77, NZ_CP072018_1_854, NZ_CP072018_1_977

Subsystem: LNT-DEGRADATION